Pathway: Lysine degradation - Pseudomonas alvandae B21-020
KEGG pathway pcas00310
Organism: Pseudomonas alvandae B21-020 (Prokaryotes > Bacteria > other Gammaproteobacteria > Pseudomonas)
Genes are placed on KEGG's reference pathway by orthology. The organism may not use every step.
Class: Metabolism > Amino acid metabolism

Lysine degradation, bacteria, L-lysine => glutarate => succinate/acetyl-CoA (module M00957, complete in this genome)
Step 1: L-Lysine => 5-Aminopentanamide. L-Lysine + Oxygen <=> 5-Aminopentanamide + CO2 + H2O (R00449, EC 1.13.12.2). Catalysed by lysine 2-monooxygenase: LOY40_26525.
Step 2: 5-Aminopentanamide => 5-Aminopentanoate. 5-Aminopentanamide + H2O <=> 5-Aminopentanoate + Ammonia (R02273, EC 3.5.1.30). Catalysed by 5-aminopentanamidase: LOY40_26530.
Step 3: 5-Aminopentanoate <=> 5-Oxopentanoate. 5-Aminopentanoate + 2-Oxoglutarate <=> 5-Oxopentanoate + L-Glutamate (R02274, EC 2.6.1.48). Catalysed by 4-aminobutyrate aminotransferase / (S)-3-amino-2-methylpropionate transaminase / 5-aminovalerate transaminase: gabT (LOY40_14510); 5-aminovalerate/4-aminobutyrate aminotransferase: gabT (LOY40_00915).
Step 4: 5-Oxopentanoate <=> Glutarate. 5-Oxopentanoate + NAD+ + H2O <=> Glutarate + NADH + H+ (R02401, EC 1.2.1.20). Catalysed by succinate-semialdehyde dehydrogenase / glutarate-semialdehyde dehydrogenase: LOY40_15255, LOY40_16330, LOY40_17745, gabD (LOY40_00910), LOY40_12220.
Step 5: Glutarate + 2-Oxoglutarate => (S)-2-Hydroxyglutarate + Succinate. Reaction R12216. No gene is listed for this step.
Step 6: (S)-2-Hydroxyglutarate => 2-Oxoglutarate. Reaction R12217. No gene is listed for this step.
Step 7: From the product of step 4: Glutarate => Glutaryl-CoA. Glutarate + Succinyl-CoA <=> Glutaryl-CoA + Succinate (R13035, EC 2.8.3.-). Catalysed by glutaryl-CoA transferase: LOY40_00775.
Step 8: Glutaryl-CoA => Crotonoyl-CoA. Glutaryl-CoA + Electron-transferring flavoprotein <=> Crotonoyl-CoA + Reduced electron-transferring flavoprotein + CO2 (R02488, EC 1.3.8.6). Catalysed by glutaryl-CoA dehydrogenase: LOY40_00770.
Step 9: Crotonoyl-CoA => (S)-3-Hydroxybutanoyl-CoA. (S)-3-Hydroxybutanoyl-CoA <=> Crotonoyl-CoA + H2O (R03026, EC 4.2.1.17). Catalysed by enoyl-CoA hydratase: LOY40_14185; 3-hydroxyacyl-CoA dehydrogenase / enoyl-CoA hydratase / 3-hydroxybutyryl-CoA epimerase: LOY40_08510; 3-hydroxyacyl-CoA dehydrogenase / enoyl-CoA hydratase / 3-hydroxybutyryl-CoA epimerase / enoyl-CoA isomerase: fadB (LOY40_09305).
Step 10: (S)-3-Hydroxybutanoyl-CoA <=> Acetoacetyl-CoA. (S)-3-Hydroxybutanoyl-CoA + NAD+ <=> Acetoacetyl-CoA + NADH + H+ (R01975, EC 1.1.1.35). Catalysed by 3-hydroxyacyl-CoA dehydrogenase / enoyl-CoA hydratase / 3-hydroxybutyryl-CoA epimerase: LOY40_08510; 3-hydroxyacyl-CoA dehydrogenase / enoyl-CoA hydratase / 3-hydroxybutyryl-CoA epimerase / enoyl-CoA isomerase: fadB.
Step 11: Acetoacetyl-CoA => Acetyl-CoA. 2 Acetyl-CoA <=> CoA + Acetoacetyl-CoA (R00238, EC 2.3.1.9). Catalysed by acetyl-CoA C-acetyltransferase: LOY40_14175, LOY40_03490, LOY40_08505, LOY40_10450.

Further reactions
* Delta1-Piperideine-2-carboxylate => L-Pipecolate. L-Pipecolate + NADP+ <=> Delta1-Piperideine-2-carboxylate + NADPH + H+ (R02203, EC 1.5.1.21). Catalysed by delta1-piperideine-2-carboxylate reductase: LOY40_12775.
* L-Pipecolate => (S)-2,3,4,5-Tetrahydropyridine-2-carboxylate. (S)-2,3,4,5-Tetrahydropyridine-2-carboxylate <=> L-Pipecolate (R08414). Catalysed by L-pipecolate oxidase: LOY40_03090.
* L-2-Aminoadipate 6-semialdehyde <=> L-2-Aminoadipate (R13037). Catalysed by L-aminoadipate-semialdehyde dehydrogenase: LOY40_03085.
* L-2-Aminoadipate <=> 2-Oxoadipate. L-2-Aminoadipate + 2-Oxoglutarate <=> 2-Oxoadipate + L-Glutamate (R01939, EC 2.6.1.39). Catalysed by 2-aminoadipate transaminase: LOY40_04565.
* 2-Oxoadipate => (R)-2-Hydroxyglutarate. 2-Oxoadipate + Oxygen <=> (R)-2-Hydroxyglutarate + CO2 (R13011, EC 1.13.11.93). Catalysed by 2-oxoadipate dioxygenase/decarboxylase: LOY40_19215.
* [Dihydrolipoyllysine-residue succinyltransferase] S-glutaryldihydrolipoyllysine => Glutaryl-CoA. Glutaryl-CoA + Enzyme N6-(dihydrolipoyl)lysine <=> CoA + [Dihydrolipoyllysine-residue succinyltransferase] S-glutaryldihydrolipoyllysine (R02571, EC 2.3.1.61). Catalysed by 2-oxoglutarate dehydrogenase E2 component (dihydrolipoamide succinyltransferase): odhB (LOY40_07845).
* Enzyme N6-(dihydrolipoyl)lysine => Enzyme N6-(lipoyl)lysine. Enzyme N6-(dihydrolipoyl)lysine + NAD+ <=> Enzyme N6-(lipoyl)lysine + NADH + H+ (R07618, EC 1.8.1.4). Catalysed by dihydrolipoyl dehydrogenase: lpdA (LOY40_29055), lpdA (LOY40_07850), lpdA (LOY40_10895).
* 5-Aminopentanal => 5-Aminopentanoate. 5-Aminopentanal + NAD+ + H2O <=> 5-Aminopentanoate + NADH + H+ (R12215, EC 1.2.1.19). Catalysed by aminobutyraldehyde dehydrogenase: LOY40_23385, LOY40_23410.
* 4-Trimethylammoniobutanal => 4-Trimethylammoniobutanoate. 4-Trimethylammoniobutanal + NAD+ + H2O <=> 4-Trimethylammoniobutanoate + NADH + H+ (R03283, EC 1.2.1.3). Catalysed by aldehyde dehydrogenase (NAD+): LOY40_16030, LOY40_18310.
* 4-Trimethylammoniobutanoate => Carnitine. 4-Trimethylammoniobutanoate + 2-Oxoglutarate + Oxygen <=> Carnitine + Succinate + CO2 (R02397, EC 1.14.11.1). Catalysed by gamma-butyrobetaine dioxygenase: LOY40_26895.

Modules complete in this genome
* Lysine degradation, bacteria, L-lysine => glutarate => succinate/acetyl-CoA (M00957)
